Leaf187 (apachecolab/GEM-Generation-Pipeline): Miscellaneous
Organism: an organism or community that the file does not name
14 reactions and 19 genes.

1. D-alanine-D-alanine ligase (reversible), EC 6.3.2.4
   2 D-Alanine + ATP ⇌ ADP + D-Alanyl-D-alanine + H+ + Phosphate  (cytosol)
   Genes: WP_023468655.1
   Rhea 11224, 11225; KEGG R01150; MetaNetX MNXR190644

2. Alcohol dehydrogenase  glycerol  NADP, EC 1.1.1.2, 1.1.1.21, 1.1.1.372, 1.1.1.72
   D-Glyceraldehyde + H+ + Nicotinamide adenine dinucleotide phosphate - reduced ⇌ Glycerol + Nicotinamide adenine dinucleotide phosphate  (cytosol)
   Genes: WP_055967028.1 or WP_055969659.1
   Rhea 23592, 23593; KEGG R01041; MetaNetX MNXR95711

3. Cyanide sulfurtransferase, EC 2.8.1.1
   Hydrogen cyanide + Thiosulfate → H+ + Sulfite + Thiocyanate  (cytosol)
   Genes: WP_035398489.1
   Rhea 16881, 16882; MetaNetX MNXR151670

4. Decaprenyl synthase, EC 2.5.1.91
   Farnesyl diphosphate + 7 Isopentenyl diphosphate → All trans Decaprenyl diphosphate + 7 Diphosphate  (cytosol)
   Genes: WP_023468690.1
   Rhea 27802, 27803; KEGG R09249; MetaNetX MNXR190212

5. Ferroxidase, EC 1.16.3.1
   4 Iron (II) + 4 H+ + O_2 → 4 Iron (III) + 2 H_2O  (cytosol)
   Genes: WP_023469073.1
   Rhea 11148, 11149; KEGG R00078; MetaNetX MNXR99561

6. Aldehyde dehydrogenase (phenylacetaldehyde, NAD), EC 1.2.1.39, 1.2.1.5
   H_2O + Nicotinamide adenine dinucleotide + Phenylacetaldehyde ⇌ 2 H+ + Nicotinamide adenine dinucleotide - reduced + Phenylacetic acid  (cytosol)
   Genes: WP_055968451.1 or WP_055970164.1
   Rhea 21392, 21393; KEGG R02536; MetaNetX MNXR152946

7. D-Glyceraldehyde dehydrogenase, EC 1.2.1.3
   D-Glyceraldehyde + H_2O + Nicotinamide adenine dinucleotide → (R)-Glycerate + 2 H+ + Nicotinamide adenine dinucleotide - reduced  (cytosol)
   Genes: WP_023467170.1 or WP_035398803.1 or WP_055968451.1 or WP_055970164.1 or WP_235515876.1
   Rhea 30783, 30784; KEGG R01752; MetaNetX MNXR100310

8. Glycerate kinase, EC 2.7.1.31
   ATP + (R)-Glycerate → 3-Phospho-D-glycerate + ADP + H+  (cytosol)
   Genes: WP_055969110.1
   Rhea 23516, 23517; KEGG R01514; MetaNetX MNXR100328

9. HCO3 equilibration reaction, EC 4.2.1.1
   CO_2 + H_2O ⇌ H+ + Bicarbonate  (cytosol)
   Genes: WP_035397969.1 (can also be spontaneous)
   Rhea 10748, 10749; KEGG R00132; R10092; MetaNetX MNXR100482

10. Inorganic triphosphatase, EC 3.6.1.25
   H_2O + Inorganic triphosphate → H+ + Phosphate + Diphosphate  (cytosol)
   Genes: WP_055966903.1
   Rhea 14157, 14158; KEGG R00138; MetaNetX MNXR103069

11. Ferroxidase, EC 1.16.3.1
   4 Iron (II) + 4 H+ + O_2 → 4 Iron (III) + 2 H_2O  (periplasm)
   Genes: WP_082486906.1
   Rhea 11148, 11149; KEGG R00078; MetaNetX MNXR99561

12. Isocitrate:NADP+ oxidoreductase (decarboxylating)
   Isocitrate + Nicotinamide adenine dinucleotide phosphate ⇌ H+ + Nicotinamide adenine dinucleotide phosphate - reduced + Oxalosuccinate  (cytosol)
   Genes: WP_023469034.1
   KEGG R01899; MetaNetX MNXR191204

13. Oxalosuccinate carboxy-lyase (2-oxoglutarate-forming)
   H+ + Oxalosuccinate → 2-Oxoglutarate + CO_2  (cytosol)
   Genes: WP_023469034.1
   KEGG R00268; MetaNetX MNXR105305

14. NADH peroxidase, EC 1.11.1.1
   Hydrogen peroxide + H+ + Nicotinamide adenine dinucleotide - reduced → 2 H_2O + Nicotinamide adenine dinucleotide  (cytosol)
   Genes: WP_035395637.1 or (WP_023469815.1 and WP_055969738.1)
   Rhea 18509, 18510; KEGG R00090; MetaNetX MNXR101879